One subsystem of 38323.36 (emmamglass/PATHGENN), a genome-scale metabolic model of Bartonella henselae: 21 reactions and 23 genes.
The model file names no subsystems; reactions are grouped by the subsystem or pathway that their identifiers have in BiGG, VMH, KEGG or MetaCyc, so a group may be only a fragment of its pathway.
Gene identifiers with a prefix, such as bhe:BH05780, appear to be sequence matches in KEGG and can belong to other species.

1. Enzyme N6-(Dihydrolipoyl)Lysine:Nad+ Oxidoreductase; Dihydrolipoyl Dehydrogenase, EC 1.8.1.4
   Dihydrolipoamide-E + NAD <=> Enzyme N6-(lipoyl)lysine + NADH + H+  (cytosol)
   Genes: bhe:BH05780 or bhe:BH16520

2. 2-Phospho-D-glycerate 2,3-phosphomutase, EC 5.4.2.1, 5.4.2.11, 5.4.2.12
   3-Phosphoglycerate <=> 2-Phospho-D-glycerate  (cytosol)
   Genes: bhe:BH12450

3. 14-3-2-protein, EC 4.2.1.11
   2-Phospho-D-glycerate <=> H2O + Phosphoenolpyruvate  (cytosol)
   Genes: bhe:BH05720

4. ATP:pyruvate 2-O-phosphotransferase, EC 2.7.1.40
   ADP + Phosphoenolpyruvate + H+ <=> ATP + Pyruvate  (cytosol)
   Genes: bhe:BH15120

5. pyruvate dehydrogenase E1 component alpha subunit, EC 1.2.4.1, 2.2.1.6, 4.1.1.1
   Pyruvate + TPP + H+ => 2-Hydroxyethyl-ThPP + CO2  (cytosol)
   Genes: bhe:BH05750 or bhe:BH05760 or bhn:PRJBM_01055

6. 2-(alpha-Hydroxyethyl)thiamine diphosphate:lipoamide, EC 1.2.4.1
   Lipoamide + 2-Hydroxyethyl-ThPP <=> TPP + S-Acetyldihydrolipoamide  (cytosol)
   Genes: bhe:BH05750 or bhe:BH05760

7. DIHYDLIPACETRANS-RXN, EC 2.3.1.12
   Acetyl-CoA + Dihydrolipoamide <=> CoA + S-Acetyldihydrolipoamide  (cytosol)
   Genes: bhe:BH05770

8. Gtp:Oxaloacetate Carboxy-Lyase (Adding Gtp;Phosphoenolpyruvate-Forming), EC 4.1.1.32
   Oxaloacetate + GTP <=> CO2 + GDP + Phosphoenolpyruvate  (cytosol)
   Genes: tbz:BK011_03200

9. 1,6-Diphosphofructose aldolase, EC 4.1.2.13
   1,6-di-O-phosphonato-beta-D-fructofuranose <=> Glycerone-phosphate + Glyceraldehyde3-phosphate  (cytosol)
   Genes: bhe:BH15060

10. Triosephosphate Isomerase, EC 5.3.1.1
   Glyceraldehyde3-phosphate <=> Glycerone-phosphate  (cytosol)
   Genes: bhe:BH05680

11. 3-phosphoglyceraldehyde dehydrogenase, EC 1.2.1.12, 1.2.1.59
   NAD + Phosphate + Glyceraldehyde3-phosphate <=> 1,3-Bisphospho-D-glycerate + NADH + H+  (cytosol)
   Genes: bhe:BH15080

12. 3-PGK, EC 2.7.2.3
   ATP + 3-Phosphoglycerate <=> ADP + 1,3-Bisphospho-D-glycerate  (cytosol)
   Genes: bhe:BH15070 or dsd:GD606_04755

13. Itp:Oxaloacetate Carboxy-Lyase (Adding Itp; Phosphoenolpyruvate-Forming), EC 4.1.1.32
   Oxaloacetate + ITP => IDP + CO2 + Phosphoenolpyruvate  (cytosol)
   Genes: tbz:BK011_03200

14. ALCOHOL-DEHYDROG-RXN, EC 1.1.1.1, 1.1.1.71
   Ethanol + NAD <=> NADH + H+ + Acetaldehyde  (cytosol)
   Genes: bals:HWV54_06770

15. Aldehyde Dehydrogenase, Putative (Aldh), EC 1.2.1.3, 1.2.1.5
   Acetaldehyde + H2O + NAD <=> NADH + Acetate + 2 H+  (cytosol)
   Genes: bhn:PRJBM_00388

16. Acetyl-Coa Synthetase, EC 6.2.1.1
   ATP + CoA + Acetate => Acetyl-CoA + PPi + AMP + H+  (cytosol)
   Genes: bhe:BH15410

17. Phosphoglucomutase, EC 5.4.2.2, 5.4.2.5
   Glucose-1-phosphate <=> D-glucose-6-phosphate  (cytosol)
   Genes: salx:SALLE_v1c03860 or bhn:PRJBM_01340

18. Glucose-6-Phosphate Isomerase, EC 5.1.3.15, 5.3.1.9
   D-glucose-6-phosphate <=> beta-D-Glucose 6-phosphate  (cytosol)
   Genes: xsa:SB85_13350 or bhe:BH01370

19. Glucose-6-Phosphate Isomerase, EC 5.3.1.9
   beta-D-Glucose 6-phosphate <=> D-fructose-6-phosphate  (cytosol)
   Genes: bhe:BH01370

20. D-fructose 1,6-diphosphatase, EC 3.1.3.11
   H2O + 1,6-di-O-phosphonato-beta-D-fructofuranose <=> 6-O-phosphonato-beta-D-fructofuranose + Phosphate  (cytosol)
   Genes: bhe:BH10020

21. RXN-6182, EC 5.3.1.9
   6-O-phosphonato-alpha-D-glucopyranose <=> 6-O-phosphonato-beta-D-fructofuranose  (cytosol)
   Genes: bhe:BH01370

Genes: bhe:BH15410, bhe:BH15120, bhn:PRJBM_00388, bhe:BH05780, bhe:BH16520, bhe:BH12450, bhe:BH15060, tbz:BK011_03200, bhe:BH05750, bhe:BH05760, bhn:PRJBM_01055, bals:HWV54_06770, bhe:BH15080, bhe:BH05770, bhe:BH05720, salx:SALLE_v1c03860, bhn:PRJBM_01340, bhe:BH05680, xsa:SB85_13350, bhe:BH01370, bhe:BH10020, bhe:BH15070, dsd:GD606_04755

Subsystem: Glycolysis / Gluconeogenesis